40518.0 (lanl/friendlyNets): Sulfur metabolism
Organism: Ruminococcus bromii
3 reactions and 5 genes.
The model file names no subsystems; reactions are grouped by the subsystem or pathway that their identifiers have in BiGG, VMH, KEGG or MetaCyc, so a group may be only a fragment of its pathway.

1. AMP,sulfite:acceptor oxidoreductase (adenosine-5'-phosphosulfate-forming) (rxn11934_c0), EC 1.8.99.2
   FADH2 + APS -> FAD + AMP + 2 H+ + Sulfite  (cytosol)
   Genes: WP_117886643.1 and QDI94_RS00655

2. hydrogen-sulfide:NADP+ oxidoreductase (rxn00623_c0), EC 1.8.1.2, 1.8.2.2
   3 NADPH + 3 H+ + Sulfite -> 3 H2O + 3 NADP + H2S  (cytosol)

3. adenosine 3',5'-bisphosphate,sulfite:oxidized-thioredoxin oxidoreductase (3'-phosphoadenosine-5'-phosphosulfate -forming) (rxn05239_c0), EC 1.8.4.8
   3-phosphoadenylylsulfate + trdrd -> Adenosine 3-5-bisphosphate + H+ + Sulfite + trdox  (cytosol)
   Genes: WP_021882743.1 or trxA or WP_021883715.1